Exopolysaccharide biosynthesis - Gordonia sp. 135
KEGG pathway god00543
Organism: Gordonia sp. 135 (Prokaryotes > Bacteria > Actinomycetota > Gordonia)
Genes are placed on KEGG's reference pathway by orthology. The organism may not use every step.
Only part of this genome's gene assignments is listed here.
Class: Metabolism > Glycan biosynthesis and metabolism

Genes
GKZ92_05395: serine acetyltransferase [K00640; EC 2.3.1.30]
GKZ92_08975: undecaprenyl-phosphate alpha-N-acetylglucosaminyl 1-phosphate transferase [K02851; EC 2.7.8.33, 2.7.8.35]
GKZ92_17930: hypothetical protein [K13665]
